One subsystem of Path2Models BMID000000142549, a genome-scale metabolic model of Streptococcus parasanguinis FW213: 19 reactions and 7 genes.
The model assigns no subsystems; reactions are grouped by the KEGG pathway of their KEGG reaction, so a group may be only a fragment of its pathway. Arrows are two-way because the pipeline did not curate directions.

- H(+) + NADH(2-) + folate <=> dihydrofolate(2-) + NAD(+) in the intracellular. dihydrofolate:NAD+ oxidoreductase (EC 1.5.1.3), encoded by Spaf_1147.
- H(+) + NADH(2-) + dihydrofolate(2-) <=> (6S)-5,6,7,8-tetrahydrofolate + NAD(+) in the intracellular. 5,6,7,8-tetrahydrofolate:NAD+ oxidoreductase (EC 1.5.1.3), encoded by Spaf_1147.
- 2 H(+) + 2 NADH(2-) + folate <=> (6S)-5,6,7,8-tetrahydrofolate + 2 NAD(+) in the intracellular. 5,6,7,8-tetrahydrofolate:NAD+ oxidoreductase (EC 1.5.1.3), encoded by Spaf_1147.
- H(+) + dihydrofolate(2-) + NADPH <=> NADP(+) + (6S)-5,6,7,8-tetrahydrofolate in the intracellular. 5,6,7,8-tetrahydrofolate:NADP+ oxidoreductase (EC 1.5.1.3), encoded by Spaf_1147.
- H(+) + NADPH + folate <=> dihydrofolate(2-) + NADP(+) in the intracellular. dihydrofolate:NADP+ oxidoreductase (EC 1.5.1.3), encoded by Spaf_1147.
- H(+) + dihydrofolate(2-) + ADP + phosphate <=> ATP + L-glutamate + 7,8-dihydropteroate in the intracellular. 7,8-dihydropteroate:L-glutamate ligase (ADP-forming) (EC 6.3.2.12, 6.3.2.17), encoded by Spaf_0296 or Spaf_2025.
- 2-Amino-4-hydroxy-6-hydroxymethyl-7,8-dihydropteridine diphosphate + 4-aminobenzoate <=> diphosphate(3-) + 7,8-dihydropteroate in the intracellular. 2-amino-4-hydroxy-6-hydroxymethyl-7,8-dihydropteridine-diphosphate:4-aminobenzoate 2-amino-4-hydroxydihydropteridine-6-methenyltransferase (EC 2.5.1.15), encoded by Spaf_0295.
- H2O + 7,8-dihydropteroate <=> 4-aminobenzoate + 2-amino-6-(hydroxymethyl)-7,8-dihydropteridin-4-ol in the intracellular. 2-amino-4-hydroxy-6-hydroxymethyl-7,8-dihydropteridine:4-aminobenzoate 2-amino-4-hydroxydihydropteridine-6-methenyltransferase (EC 2.5.1.15), encoded by Spaf_0295.
- H(+) + 2-Amino-4-hydroxy-6-hydroxymethyl-7,8-dihydropteridine diphosphate + AMP <=> ATP + 2-amino-6-(hydroxymethyl)-7,8-dihydropteridin-4-ol in the intracellular. ATP:2-amino-4-hydroxy-6-hydroxymethyl-7,8-dihydropteridine 6'-pyrophosphotransferase (EC 2.7.6.3), encoded by Spaf_0298.
- 7,8-dihydroneopterin <=> glycolaldehyde + 2-amino-6-(hydroxymethyl)-7,8-dihydropteridin-4-ol in the intracellular. 2-amino-4-hydroxy-6-(D-erythro-1,2,3-trihydroxypropyl)-7,8-dihydropteridine glycolaldehyde-lyase (EC 4.1.2.25), encoded by Spaf_0298.
- H(+) + pyruvate + 4-aminobenzoate <=> 4-amino-4-deoxychorismate(1-) in the intracellular. 4-amino-4-deoxychorismate pyruvate-lyase (EC 4.1.3.38), encoded by Spaf_1765.
- chorismate(2-) + L-glutamine zwitterion <=> 4-amino-4-deoxychorismate(1-) + L-glutamate in the intracellular. chorismate:L-glutamine aminotransferase (EC 2.6.1.85), encoded by Spaf_1765.
- Tetrahydrofolyl-[Glu](n) + ATP + L-glutamate <=> Tetrahydrofolyl-[Glu](n) + ADP + phosphate in the intracellular. Tetrahydrofolyl-[Glu](n):L-glutamate gamma-ligase (ADP-forming) (EC 6.3.2.17), encoded by Spaf_0296 or Spaf_2025.
- ATP + (6S)-5,6,7,8-tetrahydrofolate + L-glutamate <=> a tetrahydrofolate-glutamate + ADP + phosphate in the intracellular. Tetrahydrofolate:L-glutamate gamma-ligase (ADP-forming) (EC 6.3.2.17), encoded by Spaf_0296 or Spaf_2025.
- 2 H(+) + 2 NADPH + folate <=> 2 NADP(+) + (6S)-5,6,7,8-tetrahydrofolate in the intracellular. 5,6,7,8-tetrahydrofolate:NADP+ oxidoreductase (EC 1.5.1.3), encoded by Spaf_1147.
- H(+) + H2O + 7,8-dihydroneopterin 3'-triphosphate(4-) <=> 2,5-Diamino-6-(5'-triphosphoryl-3',4'-trihydroxy-2'-oxopentyl)- amino-4-oxopyrimidine in the intracellular. 2-Amino-4-hydroxy-6-(erythro-1,2,3-trihydroxypropyl) dihydropteridine triphosphate hydrolase (EC 3.5.4.16), encoded by Spaf_0297.
- H(+) + triaminopyrimidine triphosphate <=> 2,5-Diamino-6-(5'-triphosphoryl-3',4'-trihydroxy-2'-oxopentyl)- amino-4-oxopyrimidine in the intracellular. 2,5-Diaminopyrimidine nucleoside triphosphate mutase (EC 3.5.4.16), encoded by Spaf_0297.
- H(+) + H2O + GTP <=> Formamidopyrimidine nucleoside triphosphate in the intracellular. GTP 8,9-hydrolase (EC 3.5.4.16), encoded by Spaf_0297.
- H2O + Formamidopyrimidine nucleoside triphosphate <=> 2 H(+) + formate + triaminopyrimidine triphosphate in the intracellular. formamidopyrimidine nucleoside triphosphate amidohydrolase (EC 3.5.4.16), encoded by Spaf_0297.

Subsystem: Folate biosynthesis